16bestgem Thalassiosira pseudonana: ppGpp biosynthesis
Organism: Thalassiosira pseudonana
5 reactions and 21 genes.

1. nucleoside diphosphate kinase
   ATP + GDP => ADP + GTP  (cytosol)
   Genes: (THAPSDRAFT_2946) or (THAPSDRAFT_268807) or (THAPSDRAFT_31091) or (THAPSDRAFT_6290) or (THAPSDRAFT_28487) or (THAPSDRAFT_12070) or (THAPSDRAFT_3779) or (THAPSDRAFT_261771) or (THAPSDRAFT_370 and THAPSDRAFT_268807) or (THAPSDRAFT_370) or (THAPSDRAFT_12070 and THAPSDRAFT_6290) or (THAPSDRAFT_2386) or (THAPSDRAFT_18796) or (THAPSDRAFT_18076 and THAPSDRAFT_18662) or (THAPSDRAFT_9511)

2. GTP pyrophosphokinase
   ATP + GDP => AMP + ppGpp + H+  (cytosol)
   Genes: (THAPSDRAFT_24705) or (THAPSDRAFT_263925) or (THAPSDRAFT_262464) or (THAPSDRAFT_33039) or (THAPSDRAFT_37596 and THAPSDRAFT_bd1449)

3. Guanosine-3',5'-bis(diphosphate) 3'-pyrophosphohydrolase
   ppGpp + H2O => diphosphate + GDP  (cytosol)
   Genes: (THAPSDRAFT_33039) or (THAPSDRAFT_263925) or (THAPSDRAFT_9483) or (THAPSDRAFT_37596 and THAPSDRAFT_bd1449)

4. GTP pyrophosphokinase
   ATP + GTP => pppGpp + AMP + H+  (cytosol)
   Genes: (THAPSDRAFT_262464) or (THAPSDRAFT_263925) or (THAPSDRAFT_33039) or (THAPSDRAFT_37596 and THAPSDRAFT_bd1449) or (THAPSDRAFT_24705)

5. guanosine 3'-diphosphate 5'-triphosphate 3'-diphosphatase
   pppGpp + H2O => GTP + diphosphate  (cytosol)
   Genes: (THAPSDRAFT_263925) or (THAPSDRAFT_33039) or (THAPSDRAFT_37596 and THAPSDRAFT_bd1449) or (THAPSDRAFT_9483)